One subsystem of AGORA2 Campylobacter jejuni subsp jejuni 04199, a genome-scale metabolic model of Campylobacter jejuni subsp jejuni 04199, version 2.01: 6 reactions and 8 genes.

reaction | equation | compartment | EC | gene rule | PMID
D-Fructose 1-Phosphate D-Glyceraldehyde-3-Phosphate-Lyase | D-Fructose 1-phosphate <=> Dihydroxyacetone phosphate + D-Glyceraldehyde | cytosol | 4.1.2.13 | CJMHH5_RS08170 | -
Triokinase | ATP + D-Glyceraldehyde => ADP + Glyceraldehyde 3-phosphate + H+ | cytosol | 2.7.1.28 | CJMHH5_RS01055 | -
GDP-L-Fucose Synthase | GDP-4-dehydro-6-deoxy-alpha-D-mannose(2-) + H+ + NADPH => GDP-L-fucose(2-) + NADP+ | cytosol | 1.1.1.271 | CJMHH5_RS08940 | -
Phosphomannomutase | D-Mannose 1-phosphate <=> D-Mannose 6-phosphate | cytosol | 5.4.2.8 | CJMHH5_RS07775 | -
salicylaldehyde:NAD+ oxidoreductase | H2O + NAD+ + Salicylaldehyde <=> 2 H+ + NADH + Salicylic acid, o-Hydroxybenzoic acid | cytosol | - | WP_002852931.1 or CJMHH5_RS01540 | -
xylose isomerase | D-glucose <=> D-Fructose | cytosol | 5.3.1.5 | CJMHH5_RS05625 or WP_002855462.1 | -

Subsystem: Fructose and mannose metabolism